Transport in an organism or community that the file does not name (part 7 of 31)
Subsystem of carveme_com (YunliEricHsieh/IMIC), a genome-scale metabolic model of an organism or community that the file does not name. It holds 6352 reactions and 5093 genes.
The model file names no subsystems; reactions are grouped by the subsystem or pathway that their identifiers have in BiGG, VMH, KEGG or MetaCyc, so a group may be only a fragment of its pathway.

1226. MNXR105277_e12
   H2O [cytosol_12] + MNXM3 [cytosol_12] + MNXM729215 [cytosol_12] -> Zinc [extracellular space] + MNXM1 [cytosol_12] + MNXM9 [cytosol_12] + MNXM40333 [cytosol_12]

1227. MNXR105280_e12
   Zinc [extracellular space] -> MNXM729215 [cytosol_12]

1228. MNXR105281_e7
   Zinc [extracellular space] + H2O [cytosol_7] + MNXM3 [cytosol_7] -> MNXM1 [cytosol_7] + MNXM9 [cytosol_7] + MNXM40333 [cytosol_7] + MNXM729215 [cytosol_7]

1229. MNXR105277_e7
   H2O [cytosol_7] + MNXM3 [cytosol_7] + MNXM729215 [cytosol_7] -> Zinc [extracellular space] + MNXM1 [cytosol_7] + MNXM9 [cytosol_7] + MNXM40333 [cytosol_7]
   Genes: HLX49_RS01930

1230. MNXR105280_e7
   Zinc [extracellular space] -> MNXM729215 [cytosol_7]

1231. MNXR105279_e7
   H+ [extracellular space] + Potassium [extracellular space] + MNXM729215 [cytosol_7] -> Zinc [extracellular space] + MNXM1 [cytosol_7] + MNXM95 [cytosol_7]
   Genes: HLX49_RS07245 or HLX49_RS11875 or HLX49_RS12270

1232. MNXR105281_e2
   Zinc [extracellular space] + MNXM3 [cytosol_2] + H2O [cytosol_2] -> MNXM40333 [cytosol_2] + MNXM9 [cytosol_2] + MNXM1 [cytosol_2] + MNXM729215 [cytosol_2]
   Genes: HLX44_RS17375

1233. MNXR105279_e2
   H+ [extracellular space] + Potassium [extracellular space] + MNXM729215 [cytosol_2] -> Zinc [extracellular space] + MNXM1 [cytosol_2] + MNXM95 [cytosol_2]
   Genes: HLX44_RS17375

1234. MNXR105280_e2
   Zinc [extracellular space] -> MNXM729215 [cytosol_2]

1235. MNXR105280_e13
   Zinc [extracellular space] -> MNXM729215 [cytosol_13]

1236. MNXR105278_e13
   H+ [extracellular space] + MNXM729215 [cytosol_13] -> Zinc [extracellular space] + MNXM1 [cytosol_13]
   Genes: HLV40_RS08105

1237. MNXR105281_e13
   Zinc [extracellular space] + H2O [cytosol_13] + MNXM3 [cytosol_13] -> MNXM1 [cytosol_13] + MNXM40333 [cytosol_13] + MNXM9 [cytosol_13] + MNXM729215 [cytosol_13]
   Genes: HLV40_RS03655

1238. MNXR105279_e13
   H+ [extracellular space] + Potassium [extracellular space] + MNXM729215 [cytosol_13] -> Zinc [extracellular space] + MNXM1 [cytosol_13] + MNXM95 [cytosol_13]
   Genes: HLV40_RS04830 and HLV40_RS04980

1239. MNXR105281_e5
   Zinc [extracellular space] + H2O [cytosol_5] + MNXM3 [cytosol_5] -> MNXM1 [cytosol_5] + MNXM9 [cytosol_5] + MNXM40333 [cytosol_5] + MNXM729215 [cytosol_5]

1240. MNXR105278_e5
   H+ [extracellular space] + MNXM729215 [cytosol_5] -> Zinc [extracellular space] + MNXM1 [cytosol_5]

1241. MNXR105280_e5
   Zinc [extracellular space] -> MNXM729215 [cytosol_5]

1242. MNXR105279_e5
   H+ [extracellular space] + Potassium [extracellular space] + MNXM729215 [cytosol_5] -> Zinc [extracellular space] + MNXM1 [cytosol_5] + MNXM95 [cytosol_5]

1243. MNXR105281_e14
   Zinc [extracellular space] + H2O [cytosol_14] + MNXM3 [cytosol_14] -> MNXM1 [cytosol_14] + MNXM9 [cytosol_14] + MNXM40333 [cytosol_14] + MNXM729215 [cytosol_14]
   Genes: HLV39_RS13855

1244. MNXR105277_e14
   H2O [cytosol_14] + MNXM3 [cytosol_14] + MNXM729215 [cytosol_14] -> Zinc [extracellular space] + MNXM1 [cytosol_14] + MNXM9 [cytosol_14] + MNXM40333 [cytosol_14]
   Genes: HLV39_RS05885

1245. MNXR105280_e14
   Zinc [extracellular space] -> MNXM729215 [cytosol_14]

1246. MNXR105278_e14
   H+ [extracellular space] + MNXM729215 [cytosol_14] -> Zinc [extracellular space] + MNXM1 [cytosol_14]
   Genes: HLV39_RS05885 or (HLV39_RS04700 and HLV39_RS10575) or (HLV39_RS10575 and HLV39_RS15310) or (HLV39_RS04700 and HLV39_RS10575 and HLV39_RS12750) or (HLV39_RS10575 and HLV39_RS12750 and HLV39_RS15310)

1247. MNXR105281_e9
   Zinc [extracellular space] + H2O [cytosol_9] + MNXM3 [cytosol_9] -> MNXM1 [cytosol_9] + MNXM9 [cytosol_9] + MNXM40333 [cytosol_9] + MNXM729215 [cytosol_9]

1248. MNXR105278_e9
   H+ [extracellular space] + MNXM729215 [cytosol_9] -> Zinc [extracellular space] + MNXM1 [cytosol_9]
   Genes: HLX52_10930

1249. MNXR105280_e9
   Zinc [extracellular space] -> MNXM729215 [cytosol_9]

1250. MNXR105279_e9
   H+ [extracellular space] + Potassium [extracellular space] + MNXM729215 [cytosol_9] -> Zinc [extracellular space] + MNXM1 [cytosol_9] + MNXM95 [cytosol_9]
   Genes: HLX52_12800

1251. MNXR105281_e3
   Zinc [extracellular space] + H2O [cytosol_3] + MNXM3 [cytosol_3] -> MNXM1 [cytosol_3] + MNXM9 [cytosol_3] + MNXM40333 [cytosol_3] + MNXM729215 [cytosol_3]

1252. MNXR105277_e3
   H2O [cytosol_3] + MNXM3 [cytosol_3] + MNXM729215 [cytosol_3] -> Zinc [extracellular space] + MNXM1 [cytosol_3] + MNXM9 [cytosol_3] + MNXM40333 [cytosol_3]

1253. MNXR105280_e3
   Zinc [extracellular space] -> MNXM729215 [cytosol_3]

1254. MNXR105279_e3
   H+ [extracellular space] + Potassium [extracellular space] + MNXM729215 [cytosol_3] -> Zinc [extracellular space] + MNXM1 [cytosol_3] + MNXM95 [cytosol_3]

1255. MNXR105281_e1
   Zinc [extracellular space] + H2O [cytosol_1] + MNXM3 [cytosol_1] -> MNXM40333 [cytosol_1] + MNXM9 [cytosol_1] + MNXM1 [cytosol_1] + MNXM729215 [cytosol_1]

1256. MNXR105277_e1
   H2O [cytosol_1] + MNXM3 [cytosol_1] + MNXM729215 [cytosol_1] -> Zinc [extracellular space] + MNXM40333 [cytosol_1] + MNXM9 [cytosol_1] + MNXM1 [cytosol_1]
   Genes: HLX43_03190 or HLX43_05925

1257. MNXR105280_e1
   Zinc [extracellular space] -> MNXM729215 [cytosol_1]

1258. MNXR105278_e1
   H+ [extracellular space] + MNXM729215 [cytosol_1] -> Zinc [extracellular space] + MNXM1 [cytosol_1]

1259. MNXR105279_e1
   H+ [extracellular space] + Potassium [extracellular space] + MNXM729215 [cytosol_1] -> Zinc [extracellular space] + MNXM1 [cytosol_1] + MNXM95 [cytosol_1]

1260. MNXR100950_e9_r
   MNXM95 [cytosol_9] -> Potassium [extracellular space]
   Genes: HLX52_07770

1261. MNXR96498_e8
   H+ [extracellular space] + Potassium [extracellular space] + MNXM733186 [cytosol_8] -> Cadmium [extracellular space] + MNXM1 [cytosol_8] + MNXM95 [cytosol_8]

1262. MNXR100939_e8
   H+ [extracellular space] + MNXM95 [cytosol_8] -> Potassium [extracellular space] + MNXM1 [cytosol_8]
   Genes: HLX50_11865

1263. MNXR96822_e8
   H+ [extracellular space] + Potassium [extracellular space] + MNXM90960 [cytosol_8] -> Co2+ [extracellular space] + MNXM1 [cytosol_8] + MNXM95 [cytosol_8]
   Genes: HLX50_09945 or (HLX50_09555 and HLX50_09565)

1264. MNXR100950_e8_r
   MNXM95 [cytosol_8] -> Potassium [extracellular space]
   Genes: HLX50_01105

1265. MNXR155401_e8
   H+ [extracellular space] + Potassium [extracellular space] + MNXM731166 [cytosol_8] -> Copper [extracellular space] + MNXM1 [cytosol_8] + MNXM95 [cytosol_8]
   Genes: HLX50_22775 and HLX50_22770

1266. MNXR99507_e8
   H+ [extracellular space] + Potassium [extracellular space] + MNXM726711 [cytosol_8] -> Fe2+ [extracellular space] + MNXM1 [cytosol_8] + MNXM95 [cytosol_8]
   Genes: HLX50_04690

1267. Iron (II) transport via ABC system (GTP) (periplasm) (MNXR191079_e4)
   GTP [cytosol_4] + H2O [cytosol_4] + Fe2+ [extracellular space] -> H+ [cytosol_4] + GDP [cytosol_4] + Fe2+ [cytosol_4] + Phosphate [cytosol_4]
   Genes: HLX46_RS07260 or HLX46_RS11405
   Note: SBOTerm: SBO:0000185

1268. Iron (Fe+2) transport out via proton antiport (periplasm) (MNXR99506_e4)
   Fe2+ [cytosol_4] + H+ [extracellular space] -> H+ [cytosol_4] + Fe2+ [extracellular space]
   Genes: HLX46_RS04680 or HLX46_RS08395
   Note: SBOTerm: SBO:0000185

1269. Iron (II) transport via ABC system (MNXR99504_e4)
   ATP [cytosol_4] + H2O [cytosol_4] + Fe2+ [extracellular space] -> H+ [cytosol_4] + ADP [cytosol_4] + Fe2+ [cytosol_4] + Phosphate [cytosol_4]
   Genes: HLX46_RS09405
   Note: SBOTerm: SBO:0000185

1270. MNXR191079_e8
   Fe2+ [extracellular space] + H2O [cytosol_8] + MNXM1103553 [cytosol_8] -> MNXM1 [cytosol_8] + MNXM9 [cytosol_8] + MNXM1103285 [cytosol_8] + MNXM726711 [cytosol_8]
   Genes: HLX50_05050 or HLX50_19265 or (HLX50_19600 and HLX50_19605 and HLX50_19610)

1271. MNXR99504_e8
   Fe2+ [extracellular space] + H2O [cytosol_8] + MNXM3 [cytosol_8] -> MNXM1 [cytosol_8] + MNXM9 [cytosol_8] + MNXM40333 [cytosol_8] + MNXM726711 [cytosol_8]
   Genes: HLX50_21940

1272. MNXR99505_e8
   Fe2+ [extracellular space] -> MNXM726711 [cytosol_8]
   Genes: none (spontaneous)

1273. MNXR191079_e11
   Fe2+ [extracellular space] + H2O [cytosol_11] + MNXM1103553 [cytosol_11] -> MNXM1 [cytosol_11] + MNXM9 [cytosol_11] + MNXM1103285 [cytosol_11] + MNXM726711 [cytosol_11]
   Genes: HRD57_04645

1274. MNXR99504_e11
   Fe2+ [extracellular space] + H2O [cytosol_11] + MNXM3 [cytosol_11] -> MNXM1 [cytosol_11] + MNXM9 [cytosol_11] + MNXM40333 [cytosol_11] + MNXM726711 [cytosol_11]
   Genes: HRD57_04595 or HRD57_08350 or HRD57_02050 or HRD57_08090 or (HRD57_08350 and HRD57_04650) or (HRD57_04685 and HRD57_11025) or (HRD57_02690 and HRD57_08350 and HRD57_08345) or (HRD57_02695 and HRD57_08350 and HRD57_08345) or (HRD57_02700 and HRD57_08350 and HRD57_08345) or (HRD57_06150 and HRD57_08350 and HRD57_08345) or (HRD57_08350 and HRD57_04680 and HRD57_11035) or (HRD57_08075 and HRD57_08085 and HRD57_08090 and HRD57_09325) or (HRD57_11040 and HRD57_04880 and HRD57_11035 and HRD57_11045)

1275. MNXR99505_e11
   Fe2+ [extracellular space] -> MNXM726711 [cytosol_11]
   Genes: HRD57_02050 or (HRD57_04650 and HRD57_08090) or (HRD57_04685 and HRD57_11025) or (HRD57_08075 and HRD57_08085 and HRD57_08090 and HRD57_09325) or (HRD57_11040 and HRD57_04880 and HRD57_11035 and HRD57_11045)

1276. MNXR191079_e10
   Fe2+ [extracellular space] + H2O [cytosol_10] + MNXM1103553 [cytosol_10] -> MNXM1 [cytosol_10] + MNXM9 [cytosol_10] + MNXM1103285 [cytosol_10] + MNXM726711 [cytosol_10]
   Genes: HLX51_09900 or HLX51_09905 or HLX51_09910 or HLX51_11545 or (HLX51_05590 and HLX51_11545) or (HLX51_03650 and HLX51_05590 and HLX51_11545)

1277. MNXR99507_e10
   H+ [extracellular space] + Potassium [extracellular space] + MNXM726711 [cytosol_10] -> Fe2+ [extracellular space] + MNXM1 [cytosol_10] + MNXM95 [cytosol_10]
   Genes: HLX51_03710 and HLX51_03720 and HLX51_11550

1278. MNXR99504_e10
   Fe2+ [extracellular space] + H2O [cytosol_10] + MNXM3 [cytosol_10] -> MNXM1 [cytosol_10] + MNXM40333 [cytosol_10] + MNXM9 [cytosol_10] + MNXM726711 [cytosol_10]
   Genes: HLX51_05065

1279. MNXR99505_e10
   Fe2+ [extracellular space] -> MNXM726711 [cytosol_10]
   Genes: HLX51_10305 or HLX51_13525

1280. MNXR191079_e6
   Fe2+ [extracellular space] + H2O [cytosol_6] + MNXM1103553 [cytosol_6] -> MNXM1 [cytosol_6] + MNXM9 [cytosol_6] + MNXM1103285 [cytosol_6] + MNXM726711 [cytosol_6]
   Genes: HLX48_RS00650 or HLX48_RS00500 or HLX48_RS09215

1281. MNXR99506_e6
   H+ [extracellular space] + MNXM726711 [cytosol_6] -> Fe2+ [extracellular space] + MNXM1 [cytosol_6]
   Genes: HLX48_RS07715 and HLX48_RS07720

1282. MNXR99504_e6
   Fe2+ [extracellular space] + H2O [cytosol_6] + MNXM3 [cytosol_6] -> MNXM1 [cytosol_6] + MNXM40333 [cytosol_6] + MNXM9 [cytosol_6] + MNXM726711 [cytosol_6]
   Genes: HLX48_RS06735 or HLX48_RS09215

1283. MNXR99507_e6
   H+ [extracellular space] + Potassium [extracellular space] + MNXM726711 [cytosol_6] -> Fe2+ [extracellular space] + MNXM1 [cytosol_6] + MNXM95 [cytosol_6]
   Genes: HLX48_RS01035

1284. MNXR99505_e6
   Fe2+ [extracellular space] -> MNXM726711 [cytosol_6]
   Genes: HLX48_RS11160

1285. MNXR191079_e12
   Fe2+ [extracellular space] + H2O [cytosol_12] + MNXM1103553 [cytosol_12] -> MNXM1 [cytosol_12] + MNXM9 [cytosol_12] + MNXM1103285 [cytosol_12] + MNXM726711 [cytosol_12]
   Genes: HLV32_RS04700

1286. MNXR99506_e12
   H+ [extracellular space] + MNXM726711 [cytosol_12] -> Fe2+ [extracellular space] + MNXM1 [cytosol_12]
   Genes: HLV32_RS02295 or HLV32_RS06865 or HLV32_RS08770 or HLV32_RS11670 or (HLV32_RS02290 and HLV32_RS11670) or (HLV32_RS03605 and HLV32_RS03610) or (HLV32_RS00395 and HLV32_RS11670 and HLV32_RS11675) or (HLV32_RS00390 and HLV32_RS11670 and HLV32_RS11675) or (HLV32_RS00385 and HLV32_RS11670 and HLV32_RS11675) or (HLV32_RS01235 and HLV32_RS11670 and HLV32_RS11675) or (HLV32_RS02115 and HLV32_RS05365 and HLV32_RS09475) or (HLV32_RS07010 and HLV32_RS07015 and HLV32_RS07020 and HLV32_RS07025)

1287. MNXR99504_e12
   Fe2+ [extracellular space] + H2O [cytosol_12] + MNXM3 [cytosol_12] -> MNXM1 [cytosol_12] + MNXM9 [cytosol_12] + MNXM40333 [cytosol_12] + MNXM726711 [cytosol_12]
   Genes: HLV32_RS06665

1288. MNXR99505_e12
   Fe2+ [extracellular space] -> MNXM726711 [cytosol_12]
   Genes: HLV32_RS01240 or HLV32_RS02325

1289. MNXR191079_e7
   Fe2+ [extracellular space] + H2O [cytosol_7] + MNXM1103553 [cytosol_7] -> MNXM1 [cytosol_7] + MNXM9 [cytosol_7] + MNXM1103285 [cytosol_7] + MNXM726711 [cytosol_7]
   Genes: HLX49_RS03230 or HLX49_RS03320 or HLX49_RS12180

1290. MNXR99507_e7
   H+ [extracellular space] + Potassium [extracellular space] + MNXM726711 [cytosol_7] -> Fe2+ [extracellular space] + MNXM1 [cytosol_7] + MNXM95 [cytosol_7]
   Genes: HLX49_RS10805

1291. MNXR99504_e7
   Fe2+ [extracellular space] + H2O [cytosol_7] + MNXM3 [cytosol_7] -> MNXM1 [cytosol_7] + MNXM9 [cytosol_7] + MNXM40333 [cytosol_7] + MNXM726711 [cytosol_7]

1292. MNXR99505_e7
   Fe2+ [extracellular space] -> MNXM726711 [cytosol_7]
   Genes: HLX49_RS03260

1293. MNXR191079_e2
   Fe2+ [extracellular space] + H2O [cytosol_2] + MNXM1103553 [cytosol_2] -> MNXM9 [cytosol_2] + MNXM1 [cytosol_2] + MNXM1103285 [cytosol_2] + MNXM726711 [cytosol_2]
   Genes: HLX44_RS13720 or HLX44_RS20370

1294. MNXR99507_e2
   H+ [extracellular space] + Potassium [extracellular space] + MNXM726711 [cytosol_2] -> Fe2+ [extracellular space] + MNXM1 [cytosol_2] + MNXM95 [cytosol_2]
   Genes: none (spontaneous)

1295. MNXR99504_e2
   Fe2+ [extracellular space] + MNXM3 [cytosol_2] + H2O [cytosol_2] -> MNXM40333 [cytosol_2] + MNXM9 [cytosol_2] + MNXM1 [cytosol_2] + MNXM726711 [cytosol_2]
   Genes: HLX44_RS05210

1296. MNXR99505_e2
   Fe2+ [extracellular space] -> MNXM726711 [cytosol_2]
   Genes: HLX44_RS13515 or HLX44_RS13765 or (HLX44_RS13515 and HLX44_RS13765)

1297. MNXR99501_e2
   H+ [extracellular space] + Fe2+ [extracellular space] -> MNXM1 [cytosol_2] + MNXM726711 [cytosol_2]
   Genes: HLX44_RS02170

1298. MNXR191079_e13
   Fe2+ [extracellular space] + H2O [cytosol_13] + MNXM1103553 [cytosol_13] -> MNXM1 [cytosol_13] + MNXM9 [cytosol_13] + MNXM1103285 [cytosol_13] + MNXM726711 [cytosol_13]
   Genes: HLV40_RS05610 or HLV40_RS12890

1299. MNXR99507_e13
   H+ [extracellular space] + Potassium [extracellular space] + MNXM726711 [cytosol_13] -> Fe2+ [extracellular space] + MNXM1 [cytosol_13] + MNXM95 [cytosol_13]
   Genes: none (spontaneous)

1300. MNXR99504_e13
   Fe2+ [extracellular space] + H2O [cytosol_13] + MNXM3 [cytosol_13] -> MNXM1 [cytosol_13] + MNXM40333 [cytosol_13] + MNXM9 [cytosol_13] + MNXM726711 [cytosol_13]
   Genes: HLV40_RS02065

1301. MNXR99505_e13
   Fe2+ [extracellular space] -> MNXM726711 [cytosol_13]
   Genes: HLV40_RS02855 or HLV40_RS05590

1302. MNXR99501_e13
   H+ [extracellular space] + Fe2+ [extracellular space] -> MNXM1 [cytosol_13] + MNXM726711 [cytosol_13]
   Genes: HLV40_RS12720

1303. MNXR191079_e5
   Fe2+ [extracellular space] + H2O [cytosol_5] + MNXM1103553 [cytosol_5] -> MNXM1 [cytosol_5] + MNXM9 [cytosol_5] + MNXM1103285 [cytosol_5] + MNXM726711 [cytosol_5]

1304. MNXR99507_e5
   H+ [extracellular space] + Potassium [extracellular space] + MNXM726711 [cytosol_5] -> Fe2+ [extracellular space] + MNXM1 [cytosol_5] + MNXM95 [cytosol_5]
   Genes: HLX47_RS12125

1305. MNXR99504_e5
   Fe2+ [extracellular space] + H2O [cytosol_5] + MNXM3 [cytosol_5] -> MNXM1 [cytosol_5] + MNXM9 [cytosol_5] + MNXM40333 [cytosol_5] + MNXM726711 [cytosol_5]

1306. MNXR99505_e5
   Fe2+ [extracellular space] -> MNXM726711 [cytosol_5]

1307. MNXR191079_e14
   Fe2+ [extracellular space] + H2O [cytosol_14] + MNXM1103553 [cytosol_14] -> MNXM1 [cytosol_14] + MNXM9 [cytosol_14] + MNXM1103285 [cytosol_14] + MNXM726711 [cytosol_14]
   Genes: HLV39_RS04305 or HLV39_RS08820

1308. MNXR99507_e14
   H+ [extracellular space] + Potassium [extracellular space] + MNXM726711 [cytosol_14] -> Fe2+ [extracellular space] + MNXM1 [cytosol_14] + MNXM95 [cytosol_14]
   Genes: HLV39_RS10735

1309. MNXR99504_e14
   Fe2+ [extracellular space] + H2O [cytosol_14] + MNXM3 [cytosol_14] -> MNXM1 [cytosol_14] + MNXM9 [cytosol_14] + MNXM40333 [cytosol_14] + MNXM726711 [cytosol_14]
   Genes: HLV39_RS06480

1310. MNXR99505_e14
   Fe2+ [extracellular space] -> MNXM726711 [cytosol_14]
   Genes: (HLV39_RS04700 and HLV39_RS10575) or (HLV39_RS10575 and HLV39_RS15310) or (HLV39_RS04700 and HLV39_RS10575 and HLV39_RS12750) or (HLV39_RS10575 and HLV39_RS12750 and HLV39_RS15310)

1311. MNXR191079_e9
   Fe2+ [extracellular space] + H2O [cytosol_9] + MNXM1103553 [cytosol_9] -> MNXM1 [cytosol_9] + MNXM9 [cytosol_9] + MNXM1103285 [cytosol_9] + MNXM726711 [cytosol_9]
   Genes: none (spontaneous)

1312. MNXR99506_e9
   H+ [extracellular space] + MNXM726711 [cytosol_9] -> Fe2+ [extracellular space] + MNXM1 [cytosol_9]
   Genes: HLX52_11280

1313. MNXR99504_e9
   Fe2+ [extracellular space] + H2O [cytosol_9] + MNXM3 [cytosol_9] -> MNXM1 [cytosol_9] + MNXM9 [cytosol_9] + MNXM40333 [cytosol_9] + MNXM726711 [cytosol_9]
   Genes: HLX52_13180

1314. MNXR99507_e9
   H+ [extracellular space] + Potassium [extracellular space] + MNXM726711 [cytosol_9] -> Fe2+ [extracellular space] + MNXM1 [cytosol_9] + MNXM95 [cytosol_9]

1315. MNXR99505_e9
   Fe2+ [extracellular space] -> MNXM726711 [cytosol_9]
   Genes: HLX52_03375

1316. MNXR191079_e3
   Fe2+ [extracellular space] + H2O [cytosol_3] + MNXM1103553 [cytosol_3] -> MNXM1 [cytosol_3] + MNXM9 [cytosol_3] + MNXM1103285 [cytosol_3] + MNXM726711 [cytosol_3]
   Genes: HLX45_15050

1317. MNXR99507_e3
   H+ [extracellular space] + Potassium [extracellular space] + MNXM726711 [cytosol_3] -> Fe2+ [extracellular space] + MNXM1 [cytosol_3] + MNXM95 [cytosol_3]
   Genes: HLX45_02250

1318. MNXR99504_e3
   Fe2+ [extracellular space] + H2O [cytosol_3] + MNXM3 [cytosol_3] -> MNXM1 [cytosol_3] + MNXM9 [cytosol_3] + MNXM40333 [cytosol_3] + MNXM726711 [cytosol_3]
   Genes: HLX45_15475

1319. MNXR99505_e3
   Fe2+ [extracellular space] -> MNXM726711 [cytosol_3]
   Genes: HLX45_08205

1320. MNXR191079_e1
   Fe2+ [extracellular space] + H2O [cytosol_1] + MNXM1103553 [cytosol_1] -> MNXM9 [cytosol_1] + MNXM1 [cytosol_1] + MNXM1103285 [cytosol_1] + MNXM726711 [cytosol_1]
   Genes: HLX43_03880 or HLX43_04610 or HLX43_05190

1321. MNXR99507_e1
   H+ [extracellular space] + Potassium [extracellular space] + MNXM726711 [cytosol_1] -> Fe2+ [extracellular space] + MNXM1 [cytosol_1] + MNXM95 [cytosol_1]
   Genes: HLX43_08610

1322. MNXR99504_e1
   Fe2+ [extracellular space] + H2O [cytosol_1] + MNXM3 [cytosol_1] -> MNXM40333 [cytosol_1] + MNXM9 [cytosol_1] + MNXM1 [cytosol_1] + MNXM726711 [cytosol_1]
   Genes: HLX43_03880

1323. MNXR99505_e1
   Fe2+ [extracellular space] -> MNXM726711 [cytosol_1]
   Genes: HLX43_11315

1324. MNXR100939_e14
   H+ [extracellular space] + MNXM95 [cytosol_14] -> Potassium [extracellular space] + MNXM1 [cytosol_14]

1325. MNXR100950_e8
   Potassium [extracellular space] -> MNXM95 [cytosol_8]
   Genes: HLX50_21315 or HLX50_23930

1326. MNXR100951_e8
   H+ [extracellular space] + Potassium [extracellular space] -> MNXM1 [cytosol_8] + MNXM95 [cytosol_8]
   Genes: HLX50_19550

1327. MNXR100951_e11
   H+ [extracellular space] + Potassium [extracellular space] -> MNXM1 [cytosol_11] + MNXM95 [cytosol_11]
   Genes: HRD57_04795

1328. MNXR96498_e10
   H+ [extracellular space] + Potassium [extracellular space] + MNXM733186 [cytosol_10] -> Cadmium [extracellular space] + MNXM1 [cytosol_10] + MNXM95 [cytosol_10]

1329. MNXR100939_e10
   H+ [extracellular space] + MNXM95 [cytosol_10] -> Potassium [extracellular space] + MNXM1 [cytosol_10]

1330. MNXR96822_e10
   H+ [extracellular space] + Potassium [extracellular space] + MNXM90960 [cytosol_10] -> Co2+ [extracellular space] + MNXM1 [cytosol_10] + MNXM95 [cytosol_10]
   Genes: HLX51_01025 or HLX51_05900 or HLX51_10480

1331. MNXR100950_e10_r
   MNXM95 [cytosol_10] -> Potassium [extracellular space]

1332. MNXR100950_e10
   Potassium [extracellular space] -> MNXM95 [cytosol_10]
   Genes: HLX51_06565 or HLX51_06570 or HLX51_10150

1333. MNXR100951_e10
   H+ [extracellular space] + Potassium [extracellular space] -> MNXM1 [cytosol_10] + MNXM95 [cytosol_10]
   Genes: HLX51_06175 or HLX51_08535 or HLX51_12380

1334. MNXR96498_e6
   H+ [extracellular space] + Potassium [extracellular space] + MNXM733186 [cytosol_6] -> Cadmium [extracellular space] + MNXM1 [cytosol_6] + MNXM95 [cytosol_6]
   Genes: HLX48_RS02425

1335. MNXR100939_e6
   H+ [extracellular space] + MNXM95 [cytosol_6] -> Potassium [extracellular space] + MNXM1 [cytosol_6]
   Genes: HLX48_RS03805

1336. MNXR96822_e6
   H+ [extracellular space] + Potassium [extracellular space] + MNXM90960 [cytosol_6] -> Co2+ [extracellular space] + MNXM1 [cytosol_6] + MNXM95 [cytosol_6]
   Genes: HLX48_RS02450 and HLX48_RS02455

1337. MNXR100950_e6_r
   MNXM95 [cytosol_6] -> Potassium [extracellular space]
   Genes: HLX48_RS03805

1338. MNXR100950_e6
   Potassium [extracellular space] -> MNXM95 [cytosol_6]
   Genes: HLX48_RS09145 or HLX48_RS09150

1339. MNXR100951_e6
   H+ [extracellular space] + Potassium [extracellular space] -> MNXM1 [cytosol_6] + MNXM95 [cytosol_6]
   Genes: HLX48_RS00910 or HLX48_RS06525 or (HLX48_RS09035 and HLX48_RS09030 and HLX48_RS09025 and HLX48_RS09020 and HLX48_RS09015 and HLX48_RS09040)

1340. MNXR101957_e6
   H+ [extracellular space] + Potassium [extracellular space] + MNXM731950 [cytosol_6] -> Nickel [extracellular space] + MNXM1 [cytosol_6] + MNXM95 [cytosol_6]
   Genes: HLX48_RS06300

1341. MNXR105279_e6
   H+ [extracellular space] + Potassium [extracellular space] + MNXM729215 [cytosol_6] -> Zinc [extracellular space] + MNXM1 [cytosol_6] + MNXM95 [cytosol_6]
   Genes: HLX48_RS02425

1342. MNXR100951_e12
   H+ [extracellular space] + Potassium [extracellular space] -> MNXM1 [cytosol_12] + MNXM95 [cytosol_12]

1343. MNXR96498_e7
   H+ [extracellular space] + Potassium [extracellular space] + MNXM733186 [cytosol_7] -> Cadmium [extracellular space] + MNXM1 [cytosol_7] + MNXM95 [cytosol_7]

1344. MNXR100939_e7
   H+ [extracellular space] + MNXM95 [cytosol_7] -> Potassium [extracellular space] + MNXM1 [cytosol_7]
   Genes: HLX49_RS06055

1345. MNXR100950_e7
   Potassium [extracellular space] -> MNXM95 [cytosol_7]

1346. MNXR100950_e7_r
   MNXM95 [cytosol_7] -> Potassium [extracellular space]
   Genes: HLX49_RS00065

1347. MNXR100951_e7
   H+ [extracellular space] + Potassium [extracellular space] -> MNXM1 [cytosol_7] + MNXM95 [cytosol_7]

1348. MNXR96498_e2
   H+ [extracellular space] + Potassium [extracellular space] + MNXM733186 [cytosol_2] -> Cadmium [extracellular space] + MNXM1 [cytosol_2] + MNXM95 [cytosol_2]
   Genes: HLX44_RS02840 or HLX44_RS05005 or HLX44_RS09655 or HLX44_RS11285 or HLX44_RS18620 or HLX44_RS18740

1349. MNXR100939_e2
   H+ [extracellular space] + MNXM95 [cytosol_2] -> Potassium [extracellular space] + MNXM1 [cytosol_2]
   Genes: HLX44_RS19520

1350. MNXR96822_e2
   H+ [extracellular space] + Potassium [extracellular space] + MNXM90960 [cytosol_2] -> Co2+ [extracellular space] + MNXM1 [cytosol_2] + MNXM95 [cytosol_2]
   Genes: HLX44_RS12165 or HLX44_RS12740

1351. MNXR100950_e2_r
   MNXM95 [cytosol_2] -> Potassium [extracellular space]

1352. MNXR100657_e2
   Potassium [extracellular space] + MNXM3 [cytosol_2] + H2O [cytosol_2] -> MNXM40333 [cytosol_2] + MNXM9 [cytosol_2] + MNXM1 [cytosol_2] + MNXM95 [cytosol_2]
   Genes: HLX44_RS21575 or (HLX44_RS02135 and HLX44_RS02785) or (HLX44_RS14115 and HLX44_RS21575)

1353. MNXR100950_e2
   Potassium [extracellular space] -> MNXM95 [cytosol_2]
   Genes: HLX44_RS06960 or HLX44_RS17580

1354. MNXR100951_e2
   H+ [extracellular space] + Potassium [extracellular space] -> MNXM1 [cytosol_2] + MNXM95 [cytosol_2]
   Genes: HLX44_RS14870

1355. MNXR96498_e13
   H+ [extracellular space] + Potassium [extracellular space] + MNXM733186 [cytosol_13] -> Cadmium [extracellular space] + MNXM1 [cytosol_13] + MNXM95 [cytosol_13]
   Genes: HLV40_RS03655

1356. MNXR100939_e13
   H+ [extracellular space] + MNXM95 [cytosol_13] -> Potassium [extracellular space] + MNXM1 [cytosol_13]
   Genes: HLV40_RS02675 or HLV40_RS04575

1357. MNXR100950_e13
   Potassium [extracellular space] -> MNXM95 [cytosol_13]
   Genes: HLV40_RS02480 or HLV40_RS07360 or (HLV40_RS02250 and HLV40_RS02255 and HLV40_RS02260 and HLV40_RS02270 and HLV40_RS02275 and HLV40_RS02265)

1358. MNXR100950_e13_r
   MNXM95 [cytosol_13] -> Potassium [extracellular space]
   Genes: HLV40_RS02675 or HLV40_RS04575

1359. MNXR100951_e13
   H+ [extracellular space] + Potassium [extracellular space] -> MNXM1 [cytosol_13] + MNXM95 [cytosol_13]
   Genes: HLV40_RS13875

1360. MNXR101957_e13
   H+ [extracellular space] + Potassium [extracellular space] + MNXM731950 [cytosol_13] -> Nickel [extracellular space] + MNXM1 [cytosol_13] + MNXM95 [cytosol_13]
   Genes: HLV40_RS03695 or HLV40_RS06530

1361. MNXR96498_e5
   H+ [extracellular space] + Potassium [extracellular space] + MNXM733186 [cytosol_5] -> Cadmium [extracellular space] + MNXM1 [cytosol_5] + MNXM95 [cytosol_5]
   Genes: HLX47_RS09320

1362. MNXR96822_e5
   H+ [extracellular space] + Potassium [extracellular space] + MNXM90960 [cytosol_5] -> Co2+ [extracellular space] + MNXM1 [cytosol_5] + MNXM95 [cytosol_5]
   Genes: HLX47_RS12055

1363. MNXR100951_e5
   H+ [extracellular space] + Potassium [extracellular space] -> MNXM1 [cytosol_5] + MNXM95 [cytosol_5]
   Genes: HLX47_RS00895 or HLX47_RS00905

1364. MNXR101957_e5
   H+ [extracellular space] + Potassium [extracellular space] + MNXM731950 [cytosol_5] -> Nickel [extracellular space] + MNXM1 [cytosol_5] + MNXM95 [cytosol_5]
   Genes: HLX47_RS04705

1365. MNXR96498_e14
   H+ [extracellular space] + Potassium [extracellular space] + MNXM733186 [cytosol_14] -> Cadmium [extracellular space] + MNXM1 [cytosol_14] + MNXM95 [cytosol_14]

1366. MNXR100950_e14_r
   MNXM95 [cytosol_14] -> Potassium [extracellular space]
   Genes: HLV39_RS10545 or HLV39_RS13935

1367. MNXR96822_e14
   H+ [extracellular space] + Potassium [extracellular space] + MNXM90960 [cytosol_14] -> Co2+ [extracellular space] + MNXM1 [cytosol_14] + MNXM95 [cytosol_14]

1368. MNXR155401_e14
   H+ [extracellular space] + Potassium [extracellular space] + MNXM731166 [cytosol_14] -> Copper [extracellular space] + MNXM1 [cytosol_14] + MNXM95 [cytosol_14]
   Genes: HLV39_RS08305

1369. MNXR100950_e14
   Potassium [extracellular space] -> MNXM95 [cytosol_14]
   Genes: HLV39_RS11350 or (HLV39_RS03630 and HLV39_RS11350)

1370. MNXR100951_e14
   H+ [extracellular space] + Potassium [extracellular space] -> MNXM1 [cytosol_14] + MNXM95 [cytosol_14]
   Genes: HLV39_RS00700 or HLV39_RS06545 or HLV39_RS11045 or (HLV39_RS06870 and HLV39_RS06860 and HLV39_RS06855 and HLV39_RS06850 and HLV39_RS06865 and HLV39_RS06875)

1371. MNXR101957_e14
   H+ [extracellular space] + Potassium [extracellular space] + MNXM731950 [cytosol_14] -> Nickel [extracellular space] + MNXM1 [cytosol_14] + MNXM95 [cytosol_14]
   Genes: HLV39_RS01640 or HLV39_RS11895

1372. MNXR105279_e14
   H+ [extracellular space] + Potassium [extracellular space] + MNXM729215 [cytosol_14] -> Zinc [extracellular space] + MNXM1 [cytosol_14] + MNXM95 [cytosol_14]
   Genes: HLV39_RS02285 or HLV39_RS06000

1373. MNXR96498_e9
   H+ [extracellular space] + Potassium [extracellular space] + MNXM733186 [cytosol_9] -> Cadmium [extracellular space] + MNXM1 [cytosol_9] + MNXM95 [cytosol_9]
   Genes: HLX52_02795

1374. MNXR96822_e9
   H+ [extracellular space] + Potassium [extracellular space] + MNXM90960 [cytosol_9] -> Co2+ [extracellular space] + MNXM1 [cytosol_9] + MNXM95 [cytosol_9]
   Genes: HLX52_01045

1375. MNXR100950_e9
   Potassium [extracellular space] -> MNXM95 [cytosol_9]
   Genes: HLX52_08045

1376. MNXR100951_e9
   H+ [extracellular space] + Potassium [extracellular space] -> MNXM1 [cytosol_9] + MNXM95 [cytosol_9]
   Genes: HLX52_08045 or HLX52_11470

1377. MNXR101957_e9
   H+ [extracellular space] + Potassium [extracellular space] + MNXM731950 [cytosol_9] -> Nickel [extracellular space] + MNXM1 [cytosol_9] + MNXM95 [cytosol_9]
   Genes: HLX52_03425 or HLX52_04015

1378. MNXR96498_e3
   H+ [extracellular space] + Potassium [extracellular space] + MNXM733186 [cytosol_3] -> Cadmium [extracellular space] + MNXM1 [cytosol_3] + MNXM95 [cytosol_3]
   Genes: HLX45_02240

1379. MNXR100657_e3
   Potassium [extracellular space] + H2O [cytosol_3] + MNXM3 [cytosol_3] -> MNXM1 [cytosol_3] + MNXM9 [cytosol_3] + MNXM40333 [cytosol_3] + MNXM95 [cytosol_3]
   Genes: HLX45_01880

1380. MNXR100950_e3
   Potassium [extracellular space] -> MNXM95 [cytosol_3]

1381. MNXR100951_e3
   H+ [extracellular space] + Potassium [extracellular space] -> MNXM1 [cytosol_3] + MNXM95 [cytosol_3]
   Genes: HLX45_11470

1382. MNXR100950_e1
   Potassium [extracellular space] -> MNXM95 [cytosol_1]
   Genes: HLX43_13770

1383. MNXR100951_e1
   H+ [extracellular space] + Potassium [extracellular space] -> MNXM1 [cytosol_1] + MNXM95 [cytosol_1]
   Genes: HLX43_13770 or HLX43_13840

1384. MNXR101958_e13
   MNXM731950 [cytosol_13] -> Nickel [extracellular space]
   Genes: HLV40_RS05940

1385. Nickle (Ni+2) transport out via proton antiport (periplasm) (MNXR101956_e4)
   Nickel [cytosol_4] + H+ [extracellular space] -> H+ [cytosol_4] + Nickel [extracellular space]
   Genes: HLX46_RS01500
   Note: SBOTerm: SBO:0000185

1386. MNXR96950_e9
   H2O [cytosol_9] + MNXM3 [cytosol_9] + MNXM731166 [cytosol_9] -> Copper [extracellular space] + MNXM1 [cytosol_9] + MNXM9 [cytosol_9] + MNXM40333 [cytosol_9]
   Genes: HLX52_08675

1387. MNXR96950_e10
   H2O [cytosol_10] + MNXM3 [cytosol_10] + MNXM731166 [cytosol_10] -> Copper [extracellular space] + MNXM1 [cytosol_10] + MNXM40333 [cytosol_10] + MNXM9 [cytosol_10]
   Genes: HLX51_09450

1388. MNXR96821_e3
   MNXM90960 [cytosol_3] -> Co2+ [extracellular space]
   Genes: HLX45_11790 or HLX45_12285

1389. MNXR96820_e14
   H+ [extracellular space] + MNXM90960 [cytosol_14] -> Co2+ [extracellular space] + MNXM1 [cytosol_14]
   Genes: HLV39_RS05885 or (HLV39_RS04700 and HLV39_RS10575) or (HLV39_RS10575 and HLV39_RS15310) or (HLV39_RS04700 and HLV39_RS10575 and HLV39_RS12750) or (HLV39_RS10575 and HLV39_RS12750 and HLV39_RS15310)

1390. MNXR96821_e5
   MNXM90960 [cytosol_5] -> Co2+ [extracellular space]
   Genes: HLX47_RS04950 and HLX47_RS04935 and HLX47_RS04945 and HLX47_RS04940

1391. MNXR96821_e7
   MNXM90960 [cytosol_7] -> Co2+ [extracellular space]
   Genes: HLX49_RS12415

1392. Cobalt (Co+2) transport via diffusion (extracellular to cytoplasm) (MNXR96821_e4)
   Co2+ [cytosol_4] -> Co2+ [extracellular space]
   Note: SBOTerm: SBO:0000185

1393. MNXR96497_e6
   H+ [extracellular space] + MNXM733186 [cytosol_6] -> Cadmium [extracellular space] + MNXM1 [cytosol_6]
   Genes: HLX48_RS07715 and HLX48_RS07720

1394. Cadmium (Cd+2) transport out via proton antiport (periplasm) (MNXR96497_e4)
   Cadmium [cytosol_4] + H+ [extracellular space] -> H+ [cytosol_4] + Cadmium [extracellular space]
   Genes: HLX46_RS12295 or (HLX46_RS12295 and HLX46_RS12300) or (HLX46_RS08955 and HLX46_RS12305 and HLX46_RS12295) or (HLX46_RS12200 and HLX46_RS12190 and HLX46_RS12195 and HLX46_RS12295)
   Note: SBOTerm: SBO:0000185

1395. MNXR96656_e14
   Cys Gly [extracellular space] + H2O [cytosol_14] + MNXM3 [cytosol_14] -> MNXM1 [cytosol_14] + MNXM9 [cytosol_14] + MNXM40333 [cytosol_14] + MNXM683 [cytosol_14]

1396. MNXR96691_e14
   Choline [extracellular space] + H2O [cytosol_14] + MNXM3 [cytosol_14] -> MNXM1 [cytosol_14] + MNXM9 [cytosol_14] + MNXM40333 [cytosol_14] + MNXM90 [cytosol_14]
   Genes: HLV39_RS09860 or HLV39_RS15405

1397. MNXR124047_e14
   H+ [extracellular space] + MNXM90 [cytosol_14] -> Choline [extracellular space] + MNXM1 [cytosol_14]
   Genes: HLV39_RS03915 or HLV39_RS15985

1398. Choline transport via ABC system (MNXR96691_e4)
   ATP [cytosol_4] + H2O [cytosol_4] + Choline [extracellular space] -> H+ [cytosol_4] + ADP [cytosol_4] + Phosphate [cytosol_4] + Choline [cytosol_4]
   Genes: HLX46_RS12670
   Note: SBOTerm: SBO:0000185

1399. T00114b (MNXR155227_e4)
   ATP [cytosol_4] + Choline [cytosol_4] + H2O [cytosol_4] -> H+ [cytosol_4] + ADP [cytosol_4] + Phosphate [cytosol_4] + Choline [extracellular space]
   Genes: HLX46_RS10980
   Note: SBOTerm: SBO:0000185

1400. Choline transport via proton symport (MNXR96692_e4)
   H+ [extracellular space] + Choline [extracellular space] -> H+ [cytosol_4] + Choline [cytosol_4]
   Genes: HLX46_RS04645
   Note: SBOTerm: SBO:0000185

1401. Choline transport via proton antiport (periplasm) (MNXR124047_e4)
   Choline [cytosol_4] + H+ [extracellular space] -> H+ [cytosol_4] + Choline [extracellular space]
   Genes: HLX46_RS04645
   Note: SBOTerm: SBO:0000185

1402. Choline  sodium cotransport (MNXR96707_e4)
   Sodium [extracellular space] + Choline [extracellular space] -> Sodium [cytosol_4] + Choline [cytosol_4]
   Note: SBOTerm: SBO:0000185

1403. MNXR96691_e8
   Choline [extracellular space] + H2O [cytosol_8] + MNXM3 [cytosol_8] -> MNXM1 [cytosol_8] + MNXM9 [cytosol_8] + MNXM40333 [cytosol_8] + MNXM90 [cytosol_8]
   Genes: HLX50_04160 or HLX50_23710

1404. MNXR124047_e8
   H+ [extracellular space] + MNXM90 [cytosol_8] -> Choline [extracellular space] + MNXM1 [cytosol_8]

1405. MNXR96692_e8
   H+ [extracellular space] + Choline [extracellular space] -> MNXM1 [cytosol_8] + MNXM90 [cytosol_8]
   Genes: HLX50_06440

1406. MNXR96707_e8
   Sodium [extracellular space] + Choline [extracellular space] -> MNXM27 [cytosol_8] + MNXM90 [cytosol_8]

1407. MNXR96691_e11
   Choline [extracellular space] + H2O [cytosol_11] + MNXM3 [cytosol_11] -> MNXM1 [cytosol_11] + MNXM9 [cytosol_11] + MNXM40333 [cytosol_11] + MNXM90 [cytosol_11]

1408. MNXR155227_e11
   H2O [cytosol_11] + MNXM3 [cytosol_11] + MNXM90 [cytosol_11] -> Choline [extracellular space] + MNXM1 [cytosol_11] + MNXM9 [cytosol_11] + MNXM40333 [cytosol_11]
   Genes: HRD57_01820

1409. MNXR96692_e11
   H+ [extracellular space] + Choline [extracellular space] -> MNXM1 [cytosol_11] + MNXM90 [cytosol_11]
   Genes: HRD57_01820

1410. MNXR124047_e11
   H+ [extracellular space] + MNXM90 [cytosol_11] -> Choline [extracellular space] + MNXM1 [cytosol_11]
   Genes: HRD57_04425

1411. MNXR96707_e11
   Sodium [extracellular space] + Choline [extracellular space] -> MNXM27 [cytosol_11] + MNXM90 [cytosol_11]
   Genes: HRD57_01745 or HRD57_10975 or HRD57_05040

1412. MNXR96691_e10
   Choline [extracellular space] + H2O [cytosol_10] + MNXM3 [cytosol_10] -> MNXM1 [cytosol_10] + MNXM40333 [cytosol_10] + MNXM9 [cytosol_10] + MNXM90 [cytosol_10]
   Genes: HLX51_08630 and HLX51_08635 and HLX51_08640 and HLX51_08645

1413. MNXR155227_e10
   H2O [cytosol_10] + MNXM3 [cytosol_10] + MNXM90 [cytosol_10] -> Choline [extracellular space] + MNXM1 [cytosol_10] + MNXM40333 [cytosol_10] + MNXM9 [cytosol_10]
   Genes: HLX51_05125 or HLX51_07415 or HLX51_10225

1414. MNXR96692_e10
   H+ [extracellular space] + Choline [extracellular space] -> MNXM1 [cytosol_10] + MNXM90 [cytosol_10]
   Genes: HLX51_04325

1415. MNXR124047_e10
   H+ [extracellular space] + MNXM90 [cytosol_10] -> Choline [extracellular space] + MNXM1 [cytosol_10]
   Genes: HLX51_05115

1416. MNXR96707_e10
   Sodium [extracellular space] + Choline [extracellular space] -> MNXM27 [cytosol_10] + MNXM90 [cytosol_10]
   Genes: HLX51_07550

1417. MNXR96691_e6
   Choline [extracellular space] + H2O [cytosol_6] + MNXM3 [cytosol_6] -> MNXM1 [cytosol_6] + MNXM40333 [cytosol_6] + MNXM9 [cytosol_6] + MNXM90 [cytosol_6]
   Genes: HLX48_RS00960 or HLX48_RS11815

1418. MNXR124047_e6
   H+ [extracellular space] + MNXM90 [cytosol_6] -> Choline [extracellular space] + MNXM1 [cytosol_6]
   Genes: HLX48_RS04810 or HLX48_RS10810

1419. MNXR96692_e6
   H+ [extracellular space] + Choline [extracellular space] -> MNXM1 [cytosol_6] + MNXM90 [cytosol_6]
   Genes: HLX48_RS08925

1420. MNXR96707_e6
   Sodium [extracellular space] + Choline [extracellular space] -> MNXM27 [cytosol_6] + MNXM90 [cytosol_6]
   Genes: HLX48_RS03150

1421. MNXR96691_e12
   Choline [extracellular space] + H2O [cytosol_12] + MNXM3 [cytosol_12] -> MNXM1 [cytosol_12] + MNXM9 [cytosol_12] + MNXM40333 [cytosol_12] + MNXM90 [cytosol_12]

1422. MNXR155227_e12
   H2O [cytosol_12] + MNXM3 [cytosol_12] + MNXM90 [cytosol_12] -> Choline [extracellular space] + MNXM1 [cytosol_12] + MNXM9 [cytosol_12] + MNXM40333 [cytosol_12]

1423. MNXR96692_e12
   H+ [extracellular space] + Choline [extracellular space] -> MNXM1 [cytosol_12] + MNXM90 [cytosol_12]

1424. MNXR124047_e12
   H+ [extracellular space] + MNXM90 [cytosol_12] -> Choline [extracellular space] + MNXM1 [cytosol_12]

1425. MNXR96707_e12
   Sodium [extracellular space] + Choline [extracellular space] -> MNXM27 [cytosol_12] + MNXM90 [cytosol_12]
   Genes: HLV32_RS01330

1426. MNXR96691_e7
   Choline [extracellular space] + H2O [cytosol_7] + MNXM3 [cytosol_7] -> MNXM1 [cytosol_7] + MNXM9 [cytosol_7] + MNXM40333 [cytosol_7] + MNXM90 [cytosol_7]
   Genes: (HLX49_RS03145 and HLX49_RS11135) or (HLX49_RS11145 and HLX49_RS11140 and HLX49_RS11130 and HLX49_RS11135)

1427. MNXR124047_e7
   H+ [extracellular space] + MNXM90 [cytosol_7] -> Choline [extracellular space] + MNXM1 [cytosol_7]
   Genes: HLX49_RS01420 or HLX49_RS09910